One subsystem of CFT073 (PaulineGHG/aucomana), a genome-scale metabolic model of an organism or community that the file does not name: 5 reactions and 8 genes.

reaction | equation | compartment | EC | gene rule | PMID
Glycerate kinase 2 | D-glycerate + ATP => H+ + 2-phospho-D-glycerate + ADP | cytosol | - | (c3879) or (c0628) | -
Enolase | 2-phospho-D-glycerate <=> H2O + phosphoenolpyruvate | cytosol | - | (c1971) or (c3344) or (c4920) | -
Pyruvate kinase I | H+ + phosphoenolpyruvate + ADP => pyruvate + ATP | cytosol | - | (c2268) or (c2071) | -
pyruvate oxidoreductase | 2 an oxidized ferredoxin [iron-sulfur] cluster + pyruvate + CoA <=> acetyl-CoA + CO2 + 2 a reduced ferredoxin [iron-sulfur] cluster + H+ | cytosol | - | c1127 | -
D-Glucono-1,5-lactone lactonohydrolase | D-glucono-1,5-lactone + H2O => H+ + D-gluconate | cytosol | - | - | -

Genes: c1971, c3344, c4920, c3879, c0628, c2268, c2071, c1127

Subsystem: Entner-Doudoroff pathway II (non-phosphorylative)